Thiamine metabolism in Bacteroides thetaiotaomicron
Subsystem of Bacteroides_thetaiotaomicron_VPI_5482&Escherichia_coli_str_K_12_substr_MG1655 (Aruldoss-Immanuel/Community_model), a genome-scale metabolic model of Bacteroides thetaiotaomicron. It holds 16 reactions and 21 genes.

1. 4-amino-2-methyl-5-phosphomethylpyrimidine synthetase (AMPMS2_org1)
   5-amino-1-(5-phospho-D-ribosyl)imidazole + Water + Nicotinamide adenine dinucleotide → 4-Amino-2-methyl-5-phosphomethylpyrimidine + 2 Formate + 3 proton + Nicotinamide adenine dinucleotide - reduced  (c org1)
   Genes: 6666666.58896.peg.650_org1

2. phosphomethylpyrimidine kinase (PMPK_org1)
   4-Amino-2-methyl-5-phosphomethylpyrimidine + ATP → 2-Methyl-4-amino-5-hydroxymethylpyrimidine diphosphate + ADP  (c org1)
   Genes: 6666666.58896.peg.790_org1

3. thiamine-phosphate diphosphorylase (TMPPP_org1)
   2-Methyl-4-amino-5-hydroxymethylpyrimidine diphosphate + 4-Methyl-5-(2-phosphoethyl)-thiazole + proton → Diphosphate + Thiamin monophosphate  (c org1)
   Genes: 6666666.58896.peg.681_org1 or 6666666.58896.peg.686_org1

4. thiamine-phosphate kinase (TMPK_org1)
   ATP + Thiamin monophosphate → ADP + Thiamine diphosphate  (c org1)
   Genes: 6666666.58896.peg.2011_org1

5. hydroxymethylpyrimidine kinase (ATP) (HMPK1_org1)
   4-Amino-5-hydroxymethyl-2-methylpyrimidine + ATP → 4-Amino-2-methyl-5-phosphomethylpyrimidine + ADP + proton  (c org1)
   Genes: 6666666.58896.peg.790_org1

6. thiazole phosphate synthesis (THZPSN_org1)
   ATP + L-cysteine + 1-deoxy-D-xylulose 5-phosphate + L-tyrosine → 4-Hydroxy-benzyl alcohol + 4-Methyl-5-(2-phosphoethyl)-thiazole + L-alanine + AMP + carbon dioxide + Water + proton + Diphosphate  (c org1)
   Genes: 6666666.58896.peg.682_org1 and 6666666.58896.peg.685_org1 and 6666666.58896.peg.683_org1 and 6666666.58896.peg.687_org1

7. Thiamin Pyrophosphokinase (Ec 2.7.6.2) (TMDPK_org1)
   ATP + Thiamin → AMP + proton + Thiamine diphosphate  (c org1)
   Genes: 6666666.58896.peg.2564_org1

8. 4-amino-5-hydroxymethyl-2-methylpyrimidine synthetase (AHMMPS_org2)
   5-amino-1-(5-phospho-D-ribosyl)imidazole + Water → 4-Amino-5-hydroxymethyl-2-methylpyrimidine + glycolaldehyde + 0.5 O2 + hydrogenphosphate  (c org2)
   Genes: 511145.12.peg.4108_org2

9. hydroxymethylpyrimidine kinase (ATP) (HMPK1_org2)
   4-Amino-5-hydroxymethyl-2-methylpyrimidine + ATP → 4-Amino-2-methyl-5-phosphomethylpyrimidine + ADP + proton  (c org2)
   Genes: 511145.12.peg.2180_org2

10. phosphomethylpyrimidine kinase (PMPK_org2)
   4-Amino-2-methyl-5-phosphomethylpyrimidine + ATP → 2-Methyl-4-amino-5-hydroxymethylpyrimidine diphosphate + ADP  (c org2)
   Genes: 511145.12.peg.2180_org2

11. thiamine-phosphate diphosphorylase (TMPPP_org2)
   2-Methyl-4-amino-5-hydroxymethylpyrimidine diphosphate + 4-Methyl-5-(2-phosphoethyl)-thiazole + proton → Diphosphate + Thiamin monophosphate  (c org2)
   Genes: 511145.12.peg.4107_org2

12. thiamine-phosphate kinase (TMPK_org2)
   ATP + Thiamin monophosphate → ADP + Thiamine diphosphate  (c org2)
   Genes: 511145.12.peg.433_org2

13. 4-amino-2-methyl-5-phosphomethylpyrimidine synthetase (AMPMS2_org2)
   5-amino-1-(5-phospho-D-ribosyl)imidazole + Water + Nicotinamide adenine dinucleotide → 4-Amino-2-methyl-5-phosphomethylpyrimidine + 2 Formate + 3 proton + Nicotinamide adenine dinucleotide - reduced  (c org2)
   Genes: 511145.12.peg.4090_org2

14. hydroxyethylthiazole kinase (HETZK_org2)
   4-Methyl-5-(2-hydroxyethyl)-thiazole + ATP → 4-Methyl-5-(2-phosphoethyl)-thiazole + ADP + proton  (c org2)
   Genes: 511145.12.peg.2181_org2

15. thiazole phosphate synthesis (THZPSN_org2)
   ATP + L-cysteine + 1-deoxy-D-xylulose 5-phosphate + L-tyrosine → 4-Hydroxy-benzyl alcohol + 4-Methyl-5-(2-phosphoethyl)-thiazole + L-alanine + AMP + carbon dioxide + Water + proton + Diphosphate  (c org2)
   Genes: 511145.12.peg.4103_org2 and 511145.12.peg.4104_org2 and 511145.12.peg.4105_org2 and 511145.12.peg.4106_org2

16. thiamine kinase (TMK_org2)
   ATP + Thiamin → ADP + proton + Thiamin monophosphate  (c org2)
   Genes: 511145.12.peg.1150_org2

Genes: 6666666.58896.peg.650_org1, 6666666.58896.peg.790_org1, 6666666.58896.peg.682_org1, 6666666.58896.peg.685_org1, 6666666.58896.peg.683_org1, 6666666.58896.peg.687_org1, 6666666.58896.peg.2564_org1, 6666666.58896.peg.2011_org1, 6666666.58896.peg.681_org1, 6666666.58896.peg.686_org1, 511145.12.peg.4108_org2, 511145.12.peg.4090_org2, 511145.12.peg.2181_org2, 511145.12.peg.2180_org2, 511145.12.peg.4103_org2, 511145.12.peg.4104_org2, 511145.12.peg.4105_org2, 511145.12.peg.4106_org2, 511145.12.peg.1150_org2, 511145.12.peg.433_org2, 511145.12.peg.4107_org2